Arginine and proline metabolism in Mediterraneibacter glycyrrhizinilyticus
Subsystem of 342942.7 (emmamglass/ProbioticsAndWomensHealth), a genome-scale metabolic model of Mediterraneibacter glycyrrhizinilyticus. It holds 23 reactions and 23 genes.
The model file names no subsystems; reactions are grouped by the subsystem or pathway that their identifiers have in BiGG, VMH, KEGG or MetaCyc, so a group may be only a fragment of its pathway.
Identifiers like bpj:B2904_orf2101 are KEGG genes, often of other species, which seem to stand in for this genome's matching genes.

1. carbamoyl-phosphate:N2-acetyl-L-ornithine carbamoyltransferase (rxn05012_c), EC 2.1.3.9
   Carbamoylphosphate + N-Acetylornithine → N-Acetyl-L-citrulline + Phosphate + H+  (cytosol)
   Genes: bpj:B2904_orf2101

2. ARGDC (rxn35371_c), EC 4.1.1.19
   L-Arginine + H+ ⇌ Agmatine + CO2  (cytosol)
   Genes: rgn:RGna_11690

3. 1-pyrroline-5-carboxylate reductase (rxn38909_c), EC 1.5.1.2
   L-Proline + NADP ⇌ 1-Pyrroline-5-carboxylate + NADPH + 2 H+  (cytosol)
   Genes: rto:RTO_05600 or fpla:A4U99_07255

4. 1-pyrroline-5-carboxylate reductase (rxn38910_c), EC 1.5.1.2
   NAD + L-Proline ⇌ NADH + 2 H+ + 1-Pyrroline-5-carboxylate  (cytosol)
   Genes: rto:RTO_05600 or fpla:A4U99_07255

5. HPROa (rxn30397_c), EC 1.5.1.2
   trans-4-Hydroxy-L-proline + NAD ⇌ 3-Hydroxy-L-1-pyrroline-5-carboxylate + NADH + 2 H+  (cytosol)
   Genes: rto:RTO_05600 or fpla:A4U99_07255

6. L-hydroxyproline dehydrogenase (NADP) (rxn30398_c), EC 1.5.1.2
   NADP + trans-4-Hydroxy-L-proline ⇌ NADPH + 2 H+ + 3-Hydroxy-L-1-pyrroline-5-carboxylate  (cytosol)
   Genes: rto:RTO_05600 or fpla:A4U99_07255

7. Urea-1-carboxylate amidohydrolase (rxn00002_c), EC 3.5.1.54
   Allophanate + H2O + 3 H+ → 2 CO2 + 2 NH3  (cytosol)
   Genes: ndp:E2C04_14660

8. L-erythro-4-Hydroxyglutamate:2-oxoglutarate aminotransferase (rxn32253_c), EC 2.6.1.1, 2.6.1.23
   (2S,4R)-2-amino-4-hydroxypentanedioate + 2-Oxoglutarate ⇌ (2R)-2-hydroxy-4-oxopentanedioate + L-Glutamate  (cytosol)
   Genes: cls:CXIVA_19770 or rto:RTO_17910

9. ATP-L-glutamate 5-phosphotransferase (rxn38123_c), EC 2.7.2.11
   ATP + L-Glutamate ⇌ L-Glutamyl 5-phosphate + ADP  (cytosol)
   Genes: rgn:RGna_00170

10. Glutamate-5-Semialdehyde Dehydrogenase, Glyoxysome (rxn34567_c), EC 1.2.1.41
   NADPH + H+ + L-Glutamyl 5-phosphate → L-Glutamate5-semialdehyde + NADP + Phosphate  (cytosol)
   Genes: rto:RTO_08530

11. 2-N-acetyl-L-ornithine:L-glutamate N-acetyltransferase (rxn38121_c), EC 2.3.1.35
   L-Glutamate + N-Acetylornithine ⇌ Ornithine + N-Acetyl-L-glutamate  (cytosol)
   Genes: rto:RTO_26400

12. Carbamoyl-phosphate:L-ornithine carbamoyltransferase (rxn28051_c), EC 2.1.3.3
   Ornithine + Carbamoylphosphate → Phosphate + H+ + Citrulline  (cytosol)
   Genes: rgn:RGna_12855

13. Ornithine Decarboxylase (rxn31977_c), EC 4.1.1.17
   Ornithine + H+ → Putrescine + CO2  (cytosol)
   Genes: nsh:GXM_10276

14. ACETYLGLUTKIN-RXN (rxn30332_c), EC 2.7.2.8
   ATP + N-Acetyl-L-glutamate ⇌ n-acetylglutamyl-phosphate + ADP  (cytosol)
   Genes: csci:HDCHBGLK_02309

15. N-Acetyl-G-Glutamyl-Phosphate Reductase, Irreversible, Mitochondrial (rxn30339_c), EC 1.2.1.38
   NADPH + H+ + n-acetylglutamyl-phosphate ⇌ 2-Acetamido-5-oxopentanoate + NADP + Phosphate  (cytosol)
   Genes: rto:RTO_26380

16. 2-N-acetyl-L-ornithine:2-oxoglutarate 5-aminotransferase (rxn30089_c), EC 2.6.1.11
   2-Oxoglutarate + N-Acetylornithine ⇌ L-Glutamate + 2-Acetamido-5-oxopentanoate  (cytosol)
   Genes: rto:RTO_26420

17. Amino-Acid N-Acetyltransferase (rxn33610_c), EC 2.3.1.1
   Acetyl-CoA + L-Glutamate → CoA + H+ + N-Acetyl-L-glutamate  (cytosol)
   Genes: rto:RTO_26400 or ade:Adeh_1022 or csci:HDCHBGLK_02307 or cthi:THC_0322 or dsy:DSY1415

18. Creatinine iminohydrolase (rxn02090_c), EC 3.5.4.1, 3.5.4.21
   Creatinine + H2O + H+ ⇌ N-Methylhydantoin + NH3  (cytosol)
   Genes: loki:Lokiarch_40350

19. 4-Guanidinobutanamide amidohydrolase (rxn38142_c), EC 3.5.1.4
   4-Guanidinobutanamide + H2O → 4-Guanidinobutanoate + NH3  (cytosol)
   Genes: lagg:B0E33_10030

20. rxn05124 (rxn05124_c), EC 1.4.3.-, 1.4.3.M3
   gamma-L-Glutamylputrescine + H2O + O2 → gamma-glutamyl-gamma-butyraldehyde + NH3 + H2O2  (cytosol)
   Genes: btt:HD73_0482

21. N4-Acetylaminobutanal:NAD+ oxidoreductase (rxn33696_c), EC 1.2.1.3
   N4-Acetylaminobutanal + H2O + NAD ⇌ 4-Acetamidobutanoate + NADH + 2 H+  (cytosol)
   Genes: blab:EYS05_02130

22. 4-Aminobutyraldehyde:NAD+ oxidoreductase (rxn33132_c), EC 1.2.1.3
   4-Aminobutanal + H2O + NADP ⇌ GABA + NADPH + 2 H+  (cytosol)
   Genes: blab:EYS05_02130

23. 1-pyrroline dehydrogenase (rxn30209_c), EC 1.2.1.-, 1.2.1.19, 1.2.1.3
   H2O + NAD + 4-Aminobutanal ⇌ NADH + 2 H+ + GABA  (cytosol)
   Genes: blab:EYS05_02130